Ubiquinone and other terpenoid-quinone biosynthesis - Mesorhizobium sp. ANAO-SY3R2
KEGG pathway mess00130
Organism: Mesorhizobium sp. ANAO-SY3R2 (Prokaryotes > Bacteria > Alphaproteobacteria > Mesorhizobium)
The steps and any description are KEGG's general ones. This genome's genes are matched to them by orthology.
Class: Metabolism > Metabolism of cofactors and vitamins

Ubiquinone biosynthesis, prokaryotes, chorismate (+ polyprenyl-PP) => ubiquinol (module M00117, partly present)
Step 1: Chorismate <=> 4-Hydroxybenzoate. Reaction R01302. No gene is listed for this step.
Step 2: 4-Hydroxybenzoate + all-trans-Polyprenyl diphosphate => 4-Hydroxy-3-polyprenylbenzoate. all-trans-Polyprenyl diphosphate + 4-Hydroxybenzoate <=> 4-Hydroxy-3-polyprenylbenzoate + Diphosphate (R05000, EC 2.5.1.39). Catalysed by 4-hydroxybenzoate polyprenyltransferase: ubiA (ABSY17_18880).
Step 3: 4-Hydroxy-3-polyprenylbenzoate => 2-Polyprenylphenol. Reaction R04985. No gene is listed for this step.
Step 4: 2-Polyprenylphenol => 2-Polyprenyl-6-hydroxyphenol. Reaction R08768. No gene is listed for this step.
Step 5: 2-Polyprenyl-6-hydroxyphenol => 2-Polyprenyl-6-methoxyphenol. 2-Polyprenyl-6-hydroxyphenol + S-Adenosyl-L-methionine <=> 2-Polyprenyl-6-methoxyphenol + S-Adenosyl-L-homocysteine (R08769, EC 2.1.1.222). Catalysed by 2-polyprenyl-6-hydroxyphenyl methylase / 3-demethylubiquinone-9 3-methyltransferase: ubiG (ABSY17_06885).
Step 6: 2-Polyprenyl-6-methoxyphenol => 2-Methoxy-6-all-trans-polyprenyl-1,4-benzoquinol. 2-Polyprenyl-6-methoxyphenol + Oxygen <=> 2-Methoxy-6-all-trans-polyprenyl-1,4-benzoquinol + H2O (R12658, EC 1.14.13.-). Catalysed by 2-octaprenyl-6-methoxyphenol hydroxylase: ABSY17_13200, ABSY17_25005.
Step 7: 2-Methoxy-6-all-trans-polyprenyl-1,4-benzoquinol => 5-Methoxy-2-methyl-3-(all-trans-polyprenyl)benzene-1,4-diol. S-Adenosyl-L-methionine + 2-Methoxy-6-all-trans-polyprenyl-1,4-benzoquinol <=> S-Adenosyl-L-homocysteine + 5-Methoxy-2-methyl-3-(all-trans-polyprenyl)benzene-1,4-diol (R09737, EC 2.1.1.201). Catalysed by demethylmenaquinone methyltransferase / 2-methoxy-6-polyprenyl-1,4-benzoquinol methylase: ubiE (ABSY17_21625).
Step 8: 5-Methoxy-2-methyl-3-(all-trans-polyprenyl)benzene-1,4-diol => 3-Demethylubiquinol. Reaction R12067. No gene is listed for this step.
Step 9: 3-Demethylubiquinol => Ubiquinol. S-Adenosyl-L-methionine + 3-Demethylubiquinol <=> S-Adenosyl-L-homocysteine + Ubiquinol (R12657, EC 2.1.1.64). Catalysed by 2-polyprenyl-6-hydroxyphenyl methylase / 3-demethylubiquinone-9 3-methyltransferase: ubiG.

Further reactions
- Demethylmenaquinol => Menaquinol. Demethylmenaquinol + S-Adenosyl-L-methionine <=> Menaquinol + S-Adenosyl-L-homocysteine (R09736, EC 2.1.1.163). Catalysed by demethylmenaquinone methyltransferase / 2-methoxy-6-polyprenyl-1,4-benzoquinol methylase: ubiE.
- Phylloquinone => Phylloquinol. Phylloquinone + NADH + H+ <=> Phylloquinol + NAD+ (R03816, EC 1.6.5.2). Catalysed by NAD(P)H dehydrogenase (quinone): wrbA (ABSY17_15600).
- Menaquinone => Menaquinol. Menaquinone + H+ + NADH <=> Menaquinol + NAD+ (R02964, EC 1.6.5.2). Catalysed by NAD(P)H dehydrogenase (quinone): wrbA.
- 3-(4-Hydroxyphenyl)pyruvate => Homogentisate. 3-(4-Hydroxyphenyl)pyruvate + Oxygen <=> Homogentisate + CO2 (R02521, EC 1.13.11.27). Catalysed by 4-hydroxyphenylpyruvate dioxygenase: hppD (ABSY17_03725).
- 4-Hydroxybenzoyl-CoA => 4-Hydroxybenzoate. 4-Hydroxybenzoyl-CoA + H2O <=> 4-Hydroxybenzoate + CoA (R01301, EC 3.1.2.23). Catalysed by 4-hydroxybenzoyl-CoA thioesterase: ABSY17_04095.
- 2-Polyprenyl-6-methoxyphenol + Oxygen <=> 2-Polyprenyl-6-methoxy-1,4-benzoquinone + H2O (R08773, EC 1.14.13.-). Catalysed by 2-octaprenyl-6-methoxyphenol hydroxylase: ABSY17_13200, ABSY17_25005.
- 2-Polyprenyl-6-methoxy-1,4-benzoquinone + S-Adenosyl-L-methionine <=> 2-Polyprenyl-3-methyl-6-methoxy-1,4-benzoquinone + S-Adenosyl-L-homocysteine (R08774). Catalysed by demethylmenaquinone methyltransferase / 2-methoxy-6-polyprenyl-1,4-benzoquinol methylase: ubiE.
